AGORA2 Bacillus atrophaeus str Dugway: Phenylpropanoid biosynthesis
Organism: Bacillus atrophaeus str Dugway
4 reactions and 2 genes.

1. Coniferyl aldehyde:NADP oxidoreductase
   Coniferaldehyde + H2O + NADP+ <-> Ferulate + 2 H+ + NADPH  (cytosol)
   Genes: WP_003325217.1 or BATR_RS10315

2. Coniferyl aldehyde:NAD oxidoreductase
   Coniferaldehyde + H2O + NAD+ <-> Ferulate + 2 H+ + NADH  (cytosol)
   Genes: WP_003325217.1 or BATR_RS10315

3. sinapoyl aldehyde:NADP oxidoreductase
   H2O + NADP+ + Sinapaldehyde <-> 2 H+ + NADPH + Sinapate  (cytosol)
   Genes: BATR_RS10315 or WP_003325217.1

4. sinapoyl aldehyde:NAD oxidoreductase
   H2O + NAD+ + Sinapaldehyde <-> 2 H+ + NADH + Sinapate  (cytosol)
   Genes: BATR_RS10315 or WP_003325217.1